Glyoxylate and dicarboxylate metabolism in Ligilactobacillus salivarius
Subsystem of Lactobacillus salivarius GJ-24 (Tjmoutinho/Lactobacillus), a genome-scale metabolic model of Ligilactobacillus salivarius. It holds 4 reactions and 3 genes.
The model file names no subsystems; reactions are grouped by the subsystem or pathway that their identifiers have in BiGG, VMH, KEGG or MetaCyc, so a group may be only a fragment of its pathway.

reaction | equation | compartment | EC | gene rule | PMID
(R)-Glycerate:NAD+ oxidoreductase | NAD + Glycerate <=> NADH + H+ + Tartronate semialdehyde | cytosol | 1.1.1.60 | 1041521_._3_._peg_._252 or 1041521_._3_._peg_._252 | -
(R)-Glycerate:NADP+ oxidoreductase | NADP + Glycerate <=> NADPH + H+ + Tartronate semialdehyde | cytosol | 1.1.1.60 | 1041521_._3_._peg_._252 or 1041521_._3_._peg_._252 | -
glycine synthase | NAD + Glycine + Tetrahydrofolate <=> NADH + CO2 + NH3 + 5-10-Methylenetetrahydrofolate | cytosol | 1.4.4.2, 1.8.1.4, 2.1.2.10 | 1041521_._3_._peg_._1216 | -
2-Phosphoglycolate phosphohydrolase | H2O + 2-Phosphoglycolate => Phosphate + Glycolate | cytosol | 3.1.3.18 | 1041521_._3_._peg_._486 | -

Genes: 1041521_._3_._peg_._252, 1041521_._3_._peg_._1216, 1041521_._3_._peg_._486